De Novo Triacylglycerol Biosynthesis TG(14:0/22:5(4Z,7Z,10Z,13Z,16Z)/14:1(9Z)) (SMP0016741, PW017616)

Organism: Homo sapiens
Category: Metabolic

Reactions and transport
1. NADH + Dihydroxyacetone phosphate + Hydrogen Ion => NAD + Glycerol 3-phosphate; catalysed by Glycerol-3-phosphate dehydrogenase [NAD(+)], cytoplasmic (GPD1)
2. Tetradecanoyl-CoA + Glycerol 3-phosphate => Coenzyme A + LPA(14:0/0:0); catalysed by Glycerol-3-phosphate acyltransferase 1, mitochondrial (GPAM)
3. Osbondoyl-CoA + LPA(14:0/0:0) => Coenzyme A + PA(14:0/22:5(4Z,7Z,10Z,13Z,16Z)); catalysed by 1-acyl-sn-glycerol-3-phosphate acyltransferase alpha (AGPAT1)
4. Water + PA(14:0/22:5(4Z,7Z,10Z,13Z,16Z)) => DG(14:0/22:5(4Z,7Z,10Z,13Z,16Z)/0:0) + Phosphate; catalysed by Phosphatidate phosphatase LPIN1 (LPIN1)
5. DG(14:0/22:5(4Z,7Z,10Z,13Z,16Z)/0:0) + Myristoleoyl-CoA => Coenzyme A + TG(14:0/22:5(4Z,7Z,10Z,13Z,16Z)/14:1(9Z)); catalysed by Diacylglycerol O-acyltransferase 1 (DGAT1)

Linked pathways
Glycolysis via Dihydroxyacetone phosphate

Proteins
Glycerol-3-phosphate acyltransferase 1, mitochondrial (GPAM, Q9HCL2); Glycerol-3-phosphate dehydrogenase [NAD(+)], cytoplasmic (GPD1, P21695); 1-acyl-sn-glycerol-3-phosphate acyltransferase alpha (AGPAT1, Q99943); Diacylglycerol O-acyltransferase 1 (DGAT1, O75907); Phosphatidate phosphatase LPIN1 (LPIN1, Q14693)

Metabolites
Coenzyme A; DG(14:0/22:5(4Z,7Z,10Z,13Z,16Z)/0:0); Dihydroxyacetone phosphate; Glycerol 3-phosphate; Hydrogen Ion; LPA(14:0/0:0); Myristoleoyl-CoA; NAD; NADH; Osbondoyl-CoA; PA(14:0/22:5(4Z,7Z,10Z,13Z,16Z)); Phosphate; TG(14:0/22:5(4Z,7Z,10Z,13Z,16Z)/14:1(9Z)); Tetradecanoyl-CoA; Water

Description
A triglyceride (TG, triacylglycerol, TAG, or triacylglyceride) is an ester derived from glycerol and three fatty acids. Triglycerides are the main constituents of body fat in humans and other animals, as well as vegetable fat. They are also present in the blood to enable the bidirectional transference of adipose fat and blood glucose from the liver, and are a major component of human skin oils. (Wikipedia) De novo biosynthesis of triglycerides is also known as the phosphatidic acid pathway, and it is mainly associated with the liver and adipose tissue. All membrane-localized enzymes are coloured dark green in the image. First, dihydroxyacetone phosphate (or glycerone phosphate) from glycolysis is used by the cytosolic enzyme glycerol-3-phosphate dehydrogenase [NAD(+)] to synthesize sn-glycerol 3-phosphate. Second, the mitochondrial outer membrane enzyme glycerol-3-phosphate acyltransferase esterifies an acyl-group to the sn-1 position of sn-glycerol 3-phosphate to form 1-acyl-sn-glycerol 3-phosphate (lysophosphatidic acid or LPA). The next three steps are localized to the endoplasmic reticulum membrane. The enzyme 1-acyl-sn-glycerol-3-phosphate acyltransferase converts LPA into phosphatidic acid (1,2-diacyl-sn-glycerol 3-phosphate) by esterifying an acyl-group to the sn-2 position of the glycerol backbone. Next, magnesium-dependent phosphatidate phosphatase catalyzes the conversion of phosphatidic acid into diacylglycerol. Last, the enzyme diacylglycerol O-acyltransferase synthesizes triacylglycerol from diacylglycerol and a fatty acyl-CoA.

References
PMID 18238778, PMID 21873652, PMID 16214399, PMID 8944226, PMID 24549054, PMID 7772607, PMID 14702039, PMID 17974005